One subsystem of KBase model GCF_002075285.2, a genome-scale metabolic model of Halomicronema hongdechloris C2206: 4 reactions and 5 genes.
The model file names no subsystems; reactions are grouped by the subsystem or pathway that their identifiers have in BiGG, VMH, KEGG or MetaCyc, so a group may be only a fragment of its pathway.

1. glycerol:NAD+ 2-oxidoreductase, EC 1.1.1.6
   NAD + Glycerol <=> NADH + H+ + Glycerone  (cytosol)
   Genes: XM38_RS22985

2. ATP:glycerol 3-phosphotransferase, EC 2.7.1.30
   ATP + Glycerol <=> ADP + H+ + Glycerol-3-phosphate  (cytosol)
   Genes: XM38_RS00415

3. Glycerol:NAD+ oxidoreductase, EC 1.1.1.-, 1.1.1.1, 1.1.1.21
   NAD + Glycerol <=> NADH + H+ + D-Glyceraldehyde  (cytosol)
   Genes: XM38_RS04265 and XM38_RS20025

4. D-Glyceraldehyde:NAD+ oxidoreductase, EC 1.2.1.3
   H2O + NAD + D-Glyceraldehyde => NADH + 2 H+ + Glycerate  (cytosol)
   Genes: XM38_RS16510

Subsystem: Glycerolipid metabolism